Cardiolipin Biosynthesis CL(22:5(4Z,7Z,10Z,13Z,16Z)/22:5(4Z,7Z,10Z,13Z,16Z)/22:5(7Z,10Z,13Z,16Z,19Z)/20:4(5Z,8Z,11Z,14Z)) (SMP0029983, PW030861)

Organism: Homo sapiens
Category: Metabolite Pathway / Metabolic

Summary:
Cardiolipin (CL) is an important component of the inner mitochondrial membrane where it constitutes about 20% of the total lipid composition. It is essential for the optimal function of numerous enzymes that are involved in mitochondrial energy metabolism. (Wikipedia) Cardiolipin biosynthesis occurs mainly in the mitochondria, but there also exists an alternative synthesis route for CDP-diacylglycerol that takes place in the endoplasmic reticulum. This second route may supplement this pathway. All membrane-localized enzymes are coloured dark green in the image. First, dihydroxyacetone phosphate (or glycerone phosphate) from glycolysis is used by the cytosolic enzyme glycerol-3-phosphate dehydrogenase [NAD(+)] to synthesize sn-glycerol 3-phosphate. Second, the mitochondrial outer membrane enzyme glycerol-3-phosphate acyltransferase esterifies an acyl-group to the sn-1 position of sn-glycerol 3-phosphate to form 1-acyl-sn-glycerol 3-phosphate (lysophosphatidic acid or LPA). Third, the enzyme 1-acyl-sn-glycerol-3-phosphate acyltransferase converts LPA into phosphatidic acid (PA or 1,2-diacyl-sn-glycerol 3-phosphate) by esterifying an acyl-group to the sn-2 position of the glycerol backbone. PA is then transferred to the inner mitochondrial membrane to continue cardiolipin synthesis. Fourth, magnesium-dependent phosphatidate cytidylyltransferase catalyzes the conversion of PA into CDP-diacylglycerol. Fifth, CDP-diacylglycerol--glycerol-3-phosphate 3-phosphatidyltransferase synthesizes phosphatidylglycerophosphate (PGP). Sixth, phosphatidylglycerophosphatase and protein-tyrosine phosphatase dephosphorylates PGP to form phosphatidylglycerol (PG). Last, cardiolipin synthase catalyzes the synthesis of cardiolipin by transferring a phosphatidyl group from a second CDP-diacylglycerol to PG. It requires a divalent metal cation cofactor.

Reactions and transport:
1. NADH + Dihydroxyacetone phosphate + Hydrogen Ion => NAD + Glycerol 3-phosphate; catalyst: Glycerol-3-phosphate dehydrogenase [NAD(+)], cytoplasmic (GPD1)
2. Osbondoyl-CoA + Glycerol 3-phosphate => Coenzyme A + LPA(22:5(4Z,7Z,10Z,13Z,16Z)/0:0); catalyst: Glycerol-3-phosphate acyltransferase 1, mitochondrial (GPAM)
3. Osbondoyl-CoA + LPA(22:5(4Z,7Z,10Z,13Z,16Z)/0:0) => Coenzyme A + PA(22:5(4Z,7Z,10Z,13Z,16Z)/22:5(4Z,7Z,10Z,13Z,16Z)); catalyst: 1-acyl-sn-glycerol-3-phosphate acyltransferase epsilon (AGPAT5)
4. Cytidine triphosphate + PA(22:5(4Z,7Z,10Z,13Z,16Z)/22:5(4Z,7Z,10Z,13Z,16Z)) => CDP-DG(22:5(4Z,7Z,10Z,13Z,16Z)/22:5(4Z,7Z,10Z,13Z,16Z)) + Pyrophosphate; catalyst: Phosphatidate cytidylyltransferase 2 (CDS2); EC 2.7.7.41
5. CDP-DG(22:5(4Z,7Z,10Z,13Z,16Z)/22:5(4Z,7Z,10Z,13Z,16Z)) + Glycerol 3-phosphate => Cytidine monophosphate + PGP(22:5(4Z,7Z,10Z,13Z,16Z)/22:5(4Z,7Z,10Z,13Z,16Z)); catalyst: CDP-diacylglycerol--glycerol-3-phosphate 3-phosphatidyltransferase, mitochondrial (PGS1); EC 2.7.8.5
6. Water + PGP(22:5(4Z,7Z,10Z,13Z,16Z)/22:5(4Z,7Z,10Z,13Z,16Z)) => Phosphate + PG(22:5(4Z,7Z,10Z,13Z,16Z)/22:5(4Z,7Z,10Z,13Z,16Z)); catalyst: Phosphatidylglycerophosphatase and protein-tyrosine phosphatase 1 (PTPMT1)
7. CDP-DG(22:5(7Z,10Z,13Z,16Z,19Z)/20:4(5Z,8Z,11Z,14Z)) + PG(22:5(4Z,7Z,10Z,13Z,16Z)/22:5(4Z,7Z,10Z,13Z,16Z)) => Cytidine monophosphate + CL(22:5(4Z,7Z,10Z,13Z,16Z)/22:5(4Z,7Z,10Z,13Z,16Z)/22:5(7Z,10Z,13Z,16Z,19Z)/20:4(5Z,8Z,11Z,14Z)); catalyst: Cardiolipin synthase (CRLS1)

Linked pathways:
Glycolysis via Dihydroxyacetone phosphate

Proteins:
Phosphatidate cytidylyltransferase 2 (CDS2, O95674); Cardiolipin synthase (CRLS1, Q9UJA2); CDP-diacylglycerol--glycerol-3-phosphate 3-phosphatidyltransferase, mitochondrial (PGS1, Q32NB8); Glycerol-3-phosphate acyltransferase 1, mitochondrial (GPAM, Q9HCL2); Glycerol-3-phosphate dehydrogenase [NAD(+)], cytoplasmic (GPD1, P21695); Phosphatidylglycerophosphatase and protein-tyrosine phosphatase 1 (PTPMT1, Q8WUK0); 1-acyl-sn-glycerol-3-phosphate acyltransferase epsilon (AGPAT5, Q9NUQ2)

Metabolites:
CDP-DG(22:5(4Z,7Z,10Z,13Z,16Z)/22:5(4Z,7Z,10Z,13Z,16Z)); CDP-DG(22:5(7Z,10Z,13Z,16Z,19Z)/20:4(5Z,8Z,11Z,14Z)); CL(22:5(4Z,7Z,10Z,13Z,16Z)/22:5(4Z,7Z,10Z,13Z,16Z)/22:5(7Z,10Z,13Z,16Z,19Z)/20:4(5Z,8Z,11Z,14Z)); Coenzyme A; Cytidine monophosphate; Cytidine triphosphate; Dihydroxyacetone phosphate; Glycerol 3-phosphate; Hydrogen Ion; LPA(22:5(4Z,7Z,10Z,13Z,16Z)/0:0); NAD; NADH; Osbondoyl-CoA; PA(22:5(4Z,7Z,10Z,13Z,16Z)/22:5(4Z,7Z,10Z,13Z,16Z)); PG(22:5(4Z,7Z,10Z,13Z,16Z)/22:5(4Z,7Z,10Z,13Z,16Z)); PGP(22:5(4Z,7Z,10Z,13Z,16Z)/22:5(4Z,7Z,10Z,13Z,16Z)); Phosphate; Pyrophosphate; Water

References:
PMID 16678169, PMID 21173190, PMID 22409430, PMID 18238778, PMID 16460752, PMID 24549054, PMID 7772607, PMID 14702039, PMID 17974005